One subsystem of bin49.mdl (vicru93/Community-scale-metabolic-modelling-in-AD), a genome-scale metabolic model of an organism or community that the file does not name: 5 reactions and 5 genes.
The model file names no subsystems; reactions are grouped by the subsystem or pathway that their identifiers have in BiGG, VMH, KEGG or MetaCyc, so a group may be only a fragment of its pathway.

- 1-4-Dihydroxy-2-naphthoate + Farnesylfarnesylgeraniol → CO2 + PPi + 2-Demethylmenaquinol 8 in the cytosol. 1,4-dihydroxy-2-naphthoate octaprenyltransferase (EC 2.5.1.74), encoded by bin49.fa_assembly.RAST.CDS.1407_mRNA and bin49.fa_assembly.RAST.CDS.1407.
- S-Adenosyl-L-methionine + 2-Demethylmenaquinol 8 ⇌ S-Adenosyl-homocysteine + H+ + Menaquinol 8 in the cytosol. S-adenosylmethione:2-demthylmenaquinole methyltransferase (menaquinone 8) (EC 2.1.1.163), encoded by bin49.fa_assembly.RAST.CDS.1404_mRNA and bin49.fa_assembly.RAST.CDS.1404.
- H2O + GTP → Formate + H+ + 7,8-Dihydroneopterin 3'-triphosphate in the cytosol. GTP 7,8-8,9-dihydrolase (EC 3.5.4.16), encoded by bin49.fa_assembly.RAST.CDS.2137.
- 2-Octaprenyl-3-methyl-5-hydroxy-6-methoxy-1,4-benzoquinol + S-Adenosyl-L-methionine → S-Adenosyl-homocysteine + H+ + Ubiquinol-8 in the cytosol. 5-demethylubiquinone-8 methyltransferase (EC 2.1.1.64), no gene assigned.
- S-Adenosyl-L-methionine + 2-Octaprenyl-6-methoxy-1,4-benzoquinol → S-Adenosyl-homocysteine + H+ + 2-Octaprenyl3-methyl-6-methoxy- 1,4-benzoquinol in the cytosol. 2-Octaprenyl-6-methoxy-benzoquinol methylase (EC 2.1.1.201), no gene assigned.

Subsystem: superpathway of chorismate metabolism